Lactobacillus paracasei strain 1316.rep1_LPAR (Tjmoutinho/Lactobacillus): Glycerophospholipid metabolism
Organism: Lacticaseibacillus paracasei
10 reactions and 9 genes.
The model file names no subsystems; reactions are grouped by the subsystem or pathway that their identifiers have in BiGG, VMH, KEGG or MetaCyc, so a group may be only a fragment of its pathway.

reaction | equation | compartment | EC | gene rule | PMID
sn-Glycero-3-phosphocholine glycerophosphohydrolase | H2O + Glycerophosphocholine => H+ + Glycerol-3-phosphate + Choline | cytosol | 3.1.4.2, 3.1.4.46 | 1597_._17_._peg_._559 or 1597_._17_._peg_._761 | -
sn-Glycerol-3-phosphate:NADP+ 2-oxidoreductase | NADP + Glycerol-3-phosphate <=> NADPH + H+ + Glycerone-phosphate | cytosol | 1.1.1.94 | 1597_._17_._peg_._2525 or 1597_._17_._peg_._2525 | -
sn-Glycerol-3-phosphate:NAD+ 2-oxidoreductase | NAD + Glycerol-3-phosphate <=> NADH + H+ + Glycerone-phosphate | cytosol | 1.1.1.8, 1.1.1.94 | 1597_._17_._peg_._2525 or 1597_._17_._peg_._2525 | -
Acyl-CoA:glycerone-phosphate O-acyltransferase | Glycerone-phosphate + Acyl-CoA <=> CoA + Acylglycerone phosphate | cytosol | 2.3.1.42 | 1597_._17_._peg_._459 | -
sn-Glycerol-3-phosphate:(acceptor) 2-oxidoreductase | FAD + H+ + Glycerol-3-phosphate <=> Glycerone-phosphate + FADH2 | cytosol | 1.1.5.3, 1.1.99.5 | 1597_._17_._peg_._1131 or 1597_._17_._peg_._722 | -
sn-Glycero-3-phosphoethanolamine glycerophosphohydrolase | H2O + Glycerophosphoethanolamine <=> H+ + Glycerol-3-phosphate + Aminoethanol | cytosol | 3.1.4.2, 3.1.4.46 | 1597_._17_._peg_._559 or 1597_._17_._peg_._761 | -
CTP:sn-glycerol-3-phosphate cytidylyltransferase | CTP + Glycerol-3-phosphate => PPi + CDPglycerol | cytosol | 2.7.7.39 | - | -
ethanolamine ammonia-lyase (acetaldehyde-forming) | Aminoethanol <=> NH3 + Acetaldehyde | cytosol | 4.3.1.7 | 1597_._17_._peg_._543 | -
ATP:choline phosphotransferase | ATP + Choline <=> ADP + H+ + Phosphocholine | cytosol | 2.7.1.32 | 1597_._17_._peg_._2061 | -
CTP:ethanolamine-phosphate cytidylyltransferase | CTP + Phosphoethanolamine <=> PPi + CDPethanolamine | cytosol | 2.7.7.14 | 1597_._17_._peg_._606 | -